Biosynthesis of secondary metabolites - Thiopseudomonas alkaliphila (part 1 of 2)
KEGG pathway pbb01110
Organism: Thiopseudomonas alkaliphila (Prokaryotes > Bacteria > other Gammaproteobacteria > Thiopseudomonas)
The steps and any description are KEGG's general ones. This genome's genes are matched to them by orthology.
Class: Pathway map

Heme biosynthesis, plants and bacteria, glutamate => heme (module M00121, complete in this genome):
1) L-Glutamate <=> L-Glutamyl-tRNA(Glu). tRNA(Glu) + L-Glutamate + ATP <=> L-Glutamyl-tRNA(Glu) + Diphosphate + AMP (R05578, EC 6.1.1.17). Catalysed by glutamyl-tRNA synthetase: AKN87_02890.
2) L-Glutamyl-tRNA(Glu) <=> (S)-4-Amino-5-oxopentanoate. L-Glutamyl-tRNA(Glu) + NADPH + H+ <=> (S)-4-Amino-5-oxopentanoate + tRNA(Glu) + NADP+ (R04109, EC 1.2.1.70). Catalysed by glutamyl-tRNA reductase: AKN87_04160.
3) (S)-4-Amino-5-oxopentanoate <=> 5-Aminolevulinate. 5-Aminolevulinate <=> (S)-4-Amino-5-oxopentanoate (R02272, EC 5.4.3.8). Catalysed by glutamate-1-semialdehyde 2,1-aminomutase: AKN87_00205.
4) 5-Aminolevulinate <=> Porphobilinogen. 2 5-Aminolevulinate <=> Porphobilinogen + 2 H2O (R00036, EC 4.2.1.24). Catalysed by porphobilinogen synthase: AKN87_10265.
5) Porphobilinogen <=> Hydroxymethylbilane. 4 Porphobilinogen + H2O <=> Hydroxymethylbilane + 4 Ammonia (R00084, EC 2.5.1.61). Catalysed by hydroxymethylbilane synthase: AKN87_10755.
6) Hydroxymethylbilane <=> Uroporphyrinogen III. Hydroxymethylbilane <=> Uroporphyrinogen III + H2O (R03165, EC 4.2.1.75). Catalysed by uroporphyrinogen-III synthase: AKN87_10750.
7) Uroporphyrinogen III <=> Coproporphyrinogen III. Uroporphyrinogen III <=> Coproporphyrinogen III + 4 CO2 (R03197, EC 4.1.1.37). Catalysed by uroporphyrinogen decarboxylase: hemE (AKN87_09110).
8) Coproporphyrinogen III <=> Protoporphyrinogen IX. Coproporphyrinogen III + Oxygen <=> Protoporphyrinogen IX + 2 CO2 + 2 H2O (R03220, EC 1.3.3.3). Catalysed by coproporphyrinogen III oxidase: AKN87_08355. Alternatively: Coproporphyrinogen III + 2 S-Adenosyl-L-methionine <=> Protoporphyrinogen IX + 2 CO2 + 2 L-Methionine + 2 5'-Deoxyadenosine (R06895, EC 1.3.98.3). Catalysed by oxygen-independent coproporphyrinogen III oxidase: AKN87_00035, AKN87_04825.
9) Protoporphyrinogen IX => Protoporphyrin. Protoporphyrinogen IX + 3 Acceptor <=> Protoporphyrin + 3 Reduced acceptor (R12605, EC 1.3.99.-). Catalysed by protoporphyrinogen IX oxidase: AKN87_09845.
10) Protoporphyrin <=> Heme. Protoporphyrin + Fe2+ <=> Heme + 2 H+ (R00310, EC 4.98.1.1). Catalysed by protoporphyrin/coproporphyrin ferrochelatase: AKN87_06105.

Riboflavin biosynthesis, plants and bacteria, GTP => riboflavin/FMN/FAD (module M00125, complete in this genome):
1) GTP <=> 2,5-Diamino-6-(5-phospho-D-ribosylamino)pyrimidin-4(3H)-one. GTP + 4 H2O <=> Formate + 2,5-Diamino-6-(5-phospho-D-ribosylamino)pyrimidin-4(3H)-one + 2 Orthophosphate (R00425, EC 3.5.4.25). Catalysed by GTP cyclohydrolase II: AKN87_05910; 3,4-dihydroxy 2-butanone 4-phosphate synthase / GTP cyclohydrolase II: AKN87_10455.
2) 2,5-Diamino-6-(5-phospho-D-ribosylamino)pyrimidin-4(3H)-one <=> 5-Amino-6-(5'-phosphoribosylamino)uracil. 2,5-Diamino-6-(5-phospho-D-ribosylamino)pyrimidin-4(3H)-one + H2O <=> 5-Amino-6-(5'-phosphoribosylamino)uracil + Ammonia (R03459, EC 3.5.4.26). Catalysed by diaminohydroxyphosphoribosylaminopyrimidine deaminase / 5-amino-6-(5-phosphoribosylamino)uracil reductase: AKN87_05015.
3) 5-Amino-6-(5'-phosphoribosylamino)uracil <=> 5-Amino-6-(5'-phospho-D-ribitylamino)uracil. 5-Amino-6-(5'-phospho-D-ribitylamino)uracil + NADP+ <=> 5-Amino-6-(5'-phosphoribosylamino)uracil + NADPH + H+ (R03458, EC 1.1.1.193). Catalysed by diaminohydroxyphosphoribosylaminopyrimidine deaminase / 5-amino-6-(5-phosphoribosylamino)uracil reductase: AKN87_05015.
4) 5-Amino-6-(5'-phospho-D-ribitylamino)uracil <=> 5-Amino-6-(1-D-ribitylamino)uracil. 5-Amino-6-(5'-phospho-D-ribitylamino)uracil + H2O <=> 5-Amino-6-(1-D-ribitylamino)uracil + Orthophosphate (R07280, EC 3.1.3.104). Catalysed by FMN hydrolase / 5-amino-6-(5-phospho-D-ribitylamino)uracil phosphatase: AKN87_05790.
5) New starting compound: D-Ribulose 5-phosphate <=> L-3,4-Dihydroxybutan-2-one 4-phosphate. D-Ribulose 5-phosphate <=> L-3,4-Dihydroxybutan-2-one 4-phosphate + Formate (R07281, EC 4.1.99.12). Catalysed by 3,4-dihydroxy 2-butanone 4-phosphate synthase / GTP cyclohydrolase II: AKN87_10455.
6) 5-Amino-6-(1-D-ribitylamino)uracil + L-3,4-Dihydroxybutan-2-one 4-phosphate <=> 6,7-Dimethyl-8-(D-ribityl)lumazine. 5-Amino-6-(1-D-ribitylamino)uracil + L-3,4-Dihydroxybutan-2-one 4-phosphate <=> 6,7-Dimethyl-8-(D-ribityl)lumazine + 2 H2O + Orthophosphate (R04457, EC 2.5.1.78). Catalysed by 6,7-dimethyl-8-ribityllumazine synthase: ribH (AKN87_10460).
7) 6,7-Dimethyl-8-(D-ribityl)lumazine <=> Riboflavin. 2 6,7-Dimethyl-8-(D-ribityl)lumazine <=> Riboflavin + 5-Amino-6-(1-D-ribitylamino)uracil (R00066, EC 2.5.1.9). Catalysed by riboflavin synthase: AKN87_10450.
8) Riboflavin <=> FMN. ATP + Riboflavin <=> ADP + FMN (R00549, EC 2.7.1.26). Catalysed by riboflavin kinase / FMN adenylyltransferase: AKN87_10820.
9) FMN <=> FAD. ATP + FMN <=> Diphosphate + FAD (R00161, EC 2.7.7.2). Catalysed by riboflavin kinase / FMN adenylyltransferase: AKN87_10820.

Histidine biosynthesis, PRPP => histidine (module M00026, complete in this genome):
1) 5-Phospho-alpha-D-ribose 1-diphosphate <=> 1-(5-Phospho-D-ribosyl)-ATP. 1-(5-Phospho-D-ribosyl)-ATP + Diphosphate <=> ATP + 5-Phospho-alpha-D-ribose 1-diphosphate (R01071, EC 2.4.2.17). Catalysed by ATP phosphoribosyltransferase: hisG (AKN87_03305); ATP phosphoribosyltransferase regulatory subunit: hisZ (AKN87_06215).
2) 1-(5-Phospho-D-ribosyl)-ATP <=> Phosphoribosyl-AMP. 1-(5-Phospho-D-ribosyl)-ATP + H2O <=> Phosphoribosyl-AMP + Diphosphate (R04035, EC 3.6.1.31). Catalysed by phosphoribosyl-ATP pyrophosphohydrolase: AKN87_06035.
3) Phosphoribosyl-AMP <=> 5-(5-Phospho-D-ribosylaminoformimino)-1-(5-phosphoribosyl)-imidazole-4-carboxamide. Phosphoribosyl-AMP + H2O <=> 5-(5-Phospho-D-ribosylaminoformimino)-1-(5-phosphoribosyl)-imidazole-4-carboxamide (R04037, EC 3.5.4.19). Catalysed by phosphoribosyl-AMP cyclohydrolase: hisI (AKN87_06030), AKN87_09295.
4) 5-(5-Phospho-D-ribosylaminoformimino)-1-(5-phosphoribosyl)-imidazole-4-carboxamide <=> N-(5'-Phospho-D-1'-ribulosylformimino)-5-amino-1-(5''-phospho-D-ribosyl)-4-imidazolecarboxamide (R04640, EC 5.3.1.16). Catalysed by phosphoribosylformimino-5-aminoimidazole carboxamide ribotide isomerase: AKN87_08065.
5) N-(5'-Phospho-D-1'-ribulosylformimino)-5-amino-1-(5''-phospho-D-ribosyl)-4-imidazolecarboxamide <=> D-erythro-1-(Imidazol-4-yl)glycerol 3-phosphate. N-(5'-Phospho-D-1'-ribulosylformimino)-5-amino-1-(5''-phospho-D-ribosyl)-4-imidazolecarboxamide + L-Glutamine <=> D-erythro-1-(Imidazol-4-yl)glycerol 3-phosphate + 1-(5'-Phosphoribosyl)-5-amino-4-imidazolecarboxamide + L-Glutamate (R04558, EC 4.3.2.10). Catalysed by imidazole glycerol-phosphate synthase subunit HisF: AKN87_08060; imidazole glycerol-phosphate synthase subunit HisH: hisH (AKN87_08070).
6) D-erythro-1-(Imidazol-4-yl)glycerol 3-phosphate <=> 3-(Imidazol-4-yl)-2-oxopropyl phosphate. D-erythro-1-(Imidazol-4-yl)glycerol 3-phosphate <=> 3-(Imidazol-4-yl)-2-oxopropyl phosphate + H2O (R03457, EC 4.2.1.19). Catalysed by imidazoleglycerol-phosphate dehydratase: AKN87_08075.
7) 3-(Imidazol-4-yl)-2-oxopropyl phosphate <=> L-Histidinol phosphate. L-Histidinol phosphate + 2-Oxoglutarate <=> 3-(Imidazol-4-yl)-2-oxopropyl phosphate + L-Glutamate (R03243, EC 2.6.1.9). Catalysed by histidinol-phosphate aminotransferase: AKN87_03295, AKN87_03650.
8) L-Histidinol phosphate <=> L-Histidinol. Reaction R03013. No gene is listed for this step.
9) L-Histidinol <=> L-Histidinal. L-Histidinol + NAD+ <=> L-Histidinal + NADH + H+ (R03012, EC 1.1.1.23). Catalysed by histidinol dehydrogenase: AKN87_03300.
10) L-Histidinal <=> L-Histidine. L-Histidinal + H2O + NAD+ <=> L-Histidine + NADH + H+ (R01163, EC 1.1.1.23). Catalysed by histidinol dehydrogenase: AKN87_03300.

Ubiquinone biosynthesis, prokaryotes, chorismate (+ polyprenyl-PP) => ubiquinol (module M00117, complete in this genome):
1) Chorismate <=> 4-Hydroxybenzoate. 4-Hydroxybenzoate + Pyruvate <=> Chorismate (R01302, EC 4.1.3.40). Catalysed by chorismate lyase: AKN87_09620.
2) 4-Hydroxybenzoate + all-trans-Polyprenyl diphosphate <=> 4-Hydroxy-3-polyprenylbenzoate. all-trans-Polyprenyl diphosphate + 4-Hydroxybenzoate <=> 4-Hydroxy-3-polyprenylbenzoate + Diphosphate (R05000, EC 2.5.1.39). Catalysed by 4-hydroxybenzoate polyprenyltransferase: ubiA (AKN87_09615).
3) 4-Hydroxy-3-polyprenylbenzoate <=> 2-Polyprenylphenol. 2-Polyprenylphenol + CO2 <=> 4-Hydroxy-3-polyprenylbenzoate (R04985, EC 4.1.1.98). Catalysed by 4-hydroxy-3-polyprenylbenzoate decarboxylase: AKN87_09015; flavin prenyltransferase: AKN87_06530.
4) 2-Polyprenylphenol <=> 2-Polyprenyl-6-hydroxyphenol. 2-Polyprenylphenol + NADPH + H+ + Oxygen <=> 2-Polyprenyl-6-hydroxyphenol + NADP+ + H2O (R08768, EC 1.14.13.240). Catalysed by 2-polyprenylphenol 6-hydroxylase: AKN87_06730.
5) 2-Polyprenyl-6-hydroxyphenol <=> 2-Polyprenyl-6-methoxyphenol. 2-Polyprenyl-6-hydroxyphenol + S-Adenosyl-L-methionine <=> 2-Polyprenyl-6-methoxyphenol + S-Adenosyl-L-homocysteine (R08769, EC 2.1.1.222). Catalysed by 2-polyprenyl-6-hydroxyphenyl methylase / 3-demethylubiquinone-9 3-methyltransferase: AKN87_02255.
6) 2-Polyprenyl-6-methoxyphenol <=> 2-Methoxy-6-all-trans-polyprenyl-1,4-benzoquinol. 2-Polyprenyl-6-methoxyphenol + Oxygen <=> 2-Methoxy-6-all-trans-polyprenyl-1,4-benzoquinol + H2O (R12658, EC 1.14.13.-). Catalysed by 2-octaprenyl-6-methoxyphenol hydroxylase: AKN87_06720.
7) 2-Methoxy-6-all-trans-polyprenyl-1,4-benzoquinol <=> 5-Methoxy-2-methyl-3-(all-trans-polyprenyl)benzene-1,4-diol. S-Adenosyl-L-methionine + 2-Methoxy-6-all-trans-polyprenyl-1,4-benzoquinol <=> S-Adenosyl-L-homocysteine + 5-Methoxy-2-methyl-3-(all-trans-polyprenyl)benzene-1,4-diol (R09737, EC 2.1.1.201). Catalysed by demethylmenaquinone methyltransferase / 2-methoxy-6-polyprenyl-1,4-benzoquinol methylase: ubiE (AKN87_06015).
8) 5-Methoxy-2-methyl-3-(all-trans-polyprenyl)benzene-1,4-diol <=> 3-Demethylubiquinol. 5-Methoxy-2-methyl-3-(all-trans-polyprenyl)benzene-1,4-diol + Reduced acceptor + Oxygen <=> 3-Demethylubiquinol + Acceptor + H2O (R12067, EC 1.14.99.60). Catalysed by 3-demethoxyubiquinol 3-hydroxylase: AKN87_09835.
9) 3-Demethylubiquinol <=> Ubiquinol. S-Adenosyl-L-methionine + 3-Demethylubiquinol <=> S-Adenosyl-L-homocysteine + Ubiquinol (R12657, EC 2.1.1.64). Catalysed by 2-polyprenyl-6-hydroxyphenyl methylase / 3-demethylubiquinone-9 3-methyltransferase: AKN87_02255.

Siroheme biosynthesis, glutamyl-tRNA => siroheme (module M00846, complete in this genome):
1) L-Glutamyl-tRNA(Glu) <=> (S)-4-Amino-5-oxopentanoate. Reaction R04109 (AKN87_04160), as in step 2 of module M00121.
2) (S)-4-Amino-5-oxopentanoate <=> 5-Aminolevulinate. Reaction R02272 (AKN87_00205), as in step 3 of module M00121.
3) 5-Aminolevulinate <=> Porphobilinogen. Reaction R00036 (AKN87_10265), as in step 4 of module M00121.
4) Porphobilinogen <=> Hydroxymethylbilane. Reaction R00084 (AKN87_10755), as in step 5 of module M00121.
5) Hydroxymethylbilane <=> Uroporphyrinogen III. Reaction R03165 (AKN87_10750), as in step 6 of module M00121.
6) Uroporphyrinogen III <=> Precorrin 2. 2 S-Adenosyl-L-methionine + Uroporphyrinogen III <=> 2 S-Adenosyl-L-homocysteine + Precorrin 2 (R03194, EC 2.1.1.107). Catalysed by uroporphyrin-III C-methyltransferase / precorrin-2 dehydrogenase / sirohydrochlorin ferrochelatase: AKN87_09260; uroporphyrin-III C-methyltransferase: AKN87_10745.
7) Precorrin 2 <=> Sirohydrochlorin. Precorrin 2 + NAD+ <=> Sirohydrochlorin + NADH + H+ (R03947, EC 1.3.1.76). Catalysed by uroporphyrin-III C-methyltransferase / precorrin-2 dehydrogenase / sirohydrochlorin ferrochelatase: AKN87_09260.
8) Sirohydrochlorin <=> Siroheme. Siroheme + 2 H+ <=> Fe2+ + Sirohydrochlorin (R02864, EC 4.99.1.4). Catalysed by uroporphyrin-III C-methyltransferase / precorrin-2 dehydrogenase / sirohydrochlorin ferrochelatase: AKN87_09260.

Ubiquinone biosynthesis, O2-independent, prokaryotes, chorismate (+ polyprenyl-PP) => ubiquinol (module M00989, complete in this genome):
1) Chorismate <=> 4-Hydroxybenzoate. Reaction R01302 (AKN87_09620), as in step 1 of module M00117.
2) 4-Hydroxybenzoate + all-trans-Polyprenyl diphosphate <=> 4-Hydroxy-3-polyprenylbenzoate. Reaction R05000 (ubiA), as in step 2 of module M00117.
3) 4-Hydroxy-3-polyprenylbenzoate <=> 2-Polyprenylphenol. Reaction R04985 (AKN87_09015, AKN87_06530), as in step 3 of module M00117.
4) 2-Polyprenylphenol <=> 2-Polyprenyl-6-hydroxyphenol. 2-Polyprenylphenol + Prephenate + Acceptor <=> 2-Polyprenyl-6-hydroxyphenol + Phenylpyruvate + CO2 + Reduced acceptor (R13439, EC 1.97.1.15). Catalysed by 2-(all-trans-polyprenyl)phenol 6-hydroxylase (prephenate) UbiU: AKN87_08455; 2-(all-trans-polyprenyl)phenol 6-hydroxylase (prephenate) UbiV: AKN87_08450.
5) 2-Polyprenyl-6-hydroxyphenol <=> 2-Polyprenyl-6-methoxyphenol. Reaction R08769 (AKN87_02255), as in step 5 of module M00117.
6) 2-Polyprenyl-6-methoxyphenol <=> 2-Methoxy-6-all-trans-polyprenyl-1,4-benzoquinol. 2-Polyprenyl-6-methoxyphenol + Prephenate + Acceptor <=> 2-Methoxy-6-all-trans-polyprenyl-1,4-benzoquinol + Phenylpyruvate + CO2 + Reduced acceptor (R13440, EC 1.97.1.15). Catalysed by 2-(all-trans-polyprenyl)phenol 6-hydroxylase (prephenate) UbiU: AKN87_08455; 2-(all-trans-polyprenyl)phenol 6-hydroxylase (prephenate) UbiV: AKN87_08450.
7) 2-Methoxy-6-all-trans-polyprenyl-1,4-benzoquinol <=> 5-Methoxy-2-methyl-3-(all-trans-polyprenyl)benzene-1,4-diol. Reaction R09737 (ubiE), as in step 7 of module M00117.
8) 5-Methoxy-2-methyl-3-(all-trans-polyprenyl)benzene-1,4-diol <=> 3-Demethylubiquinol. 5-Methoxy-2-methyl-3-(all-trans-polyprenyl)benzene-1,4-diol + Prephenate + Acceptor <=> 3-Demethylubiquinol + Phenylpyruvate + CO2 + Reduced acceptor (R13441, EC 1.97.1.15). Catalysed by 2-(all-trans-polyprenyl)phenol 6-hydroxylase (prephenate) UbiU: AKN87_08455; 2-(all-trans-polyprenyl)phenol 6-hydroxylase (prephenate) UbiV: AKN87_08450.
9) 3-Demethylubiquinol <=> Ubiquinol. Reaction R12657 (AKN87_02255), as in step 9 of module M00117.

Shikimate pathway, phosphoenolpyruvate + erythrose-4P => chorismate (module M00022, complete in this genome):
1) Phosphoenolpyruvate + D-Erythrose 4-phosphate <=> 2-Dehydro-3-deoxy-D-arabino-heptonate 7-phosphate. Phosphoenolpyruvate + D-Erythrose 4-phosphate + H2O <=> 2-Dehydro-3-deoxy-D-arabino-heptonate 7-phosphate + Orthophosphate (R01826, EC 2.5.1.54). Catalysed by 3-deoxy-7-phosphoheptulonate synthase: AKN87_05220.
2) 2-Dehydro-3-deoxy-D-arabino-heptonate 7-phosphate <=> 3-Dehydroquinate. 2-Dehydro-3-deoxy-D-arabino-heptonate 7-phosphate <=> 3-Dehydroquinate + Orthophosphate (R03083, EC 4.2.3.4). Catalysed by 3-dehydroquinate synthase: AKN87_06945.
3) 3-Dehydroquinate <=> 3-Dehydroshikimate. 3-Dehydroquinate <=> 3-Dehydroshikimate + H2O (R03084, EC 4.2.1.10). Catalysed by 3-dehydroquinate dehydratase II: AKN87_05935.
4) 3-Dehydroshikimate <=> Shikimate. Shikimate + NADP+ <=> 3-Dehydroshikimate + NADPH + H+ (R02413, EC 1.1.1.25). Catalysed by shikimate dehydrogenase: aroE (AKN87_08360).
5) Shikimate <=> Shikimate 3-phosphate. ATP + Shikimate <=> ADP + Shikimate 3-phosphate (R02412, EC 2.7.1.71). Catalysed by shikimate kinase: AKN87_06950.
6) Shikimate 3-phosphate <=> 5-O-(1-Carboxyvinyl)-3-phosphoshikimate. Phosphoenolpyruvate + Shikimate 3-phosphate <=> Orthophosphate + 5-O-(1-Carboxyvinyl)-3-phosphoshikimate (R03460, EC 2.5.1.19). Catalysed by cyclohexadieny/prephenate dehydrogenase / 3-phosphoshikimate 1-carboxyvinyltransferase: AKN87_03645.
7) 5-O-(1-Carboxyvinyl)-3-phosphoshikimate <=> Chorismate. 5-O-(1-Carboxyvinyl)-3-phosphoshikimate <=> Chorismate + Orthophosphate (R01714, EC 4.2.3.5). Catalysed by chorismate synthase: AKN87_04930.

Tryptophan biosynthesis, chorismate => tryptophan (module M00023, complete in this genome):
1) Chorismate <=> Anthranilate. Chorismate + Ammonia <=> Anthranilate + Pyruvate + H2O (R00985, EC 4.1.3.27). Catalysed by anthranilate synthase component I: AKN87_06495; anthranilate synthase component II: AKN87_06485. Alternatively: Chorismate + L-Glutamine <=> Anthranilate + Pyruvate + L-Glutamate (R00986, EC 4.1.3.27). Catalysed by anthranilate synthase component I: AKN87_06495; anthranilate synthase component II: AKN87_06485.
2) Anthranilate <=> N-(5-Phospho-D-ribosyl)anthranilate. N-(5-Phospho-D-ribosyl)anthranilate + Diphosphate <=> Anthranilate + 5-Phospho-alpha-D-ribose 1-diphosphate (R01073, EC 2.4.2.18). Catalysed by anthranilate phosphoribosyltransferase: trpD (AKN87_06480).
3) N-(5-Phospho-D-ribosyl)anthranilate <=> 1-(2-Carboxyphenylamino)-1-deoxy-D-ribulose 5-phosphate (R03509, EC 5.3.1.24). Catalysed by phosphoribosylanthranilate isomerase: AKN87_12015.
4) 1-(2-Carboxyphenylamino)-1-deoxy-D-ribulose 5-phosphate <=> Indoleglycerol phosphate. 1-(2-Carboxyphenylamino)-1-deoxy-D-ribulose 5-phosphate <=> Indoleglycerol phosphate + CO2 + H2O (R03508, EC 4.1.1.48). Catalysed by indole-3-glycerol phosphate synthase: trpC (AKN87_06475).
5) Indoleglycerol phosphate <=> L-Tryptophan. L-Serine + Indoleglycerol phosphate <=> L-Tryptophan + D-Glyceraldehyde 3-phosphate + H2O (R02722, EC 4.2.1.20). Catalysed by tryptophan synthase alpha chain: trpA (AKN87_09085); tryptophan synthase beta chain: AKN87_02665, AKN87_09090.

Threonine biosynthesis, aspartate => homoserine => threonine (module M00018, complete in this genome):
1) L-Aspartate <=> 4-Phospho-L-aspartate. ATP + L-Aspartate <=> ADP + 4-Phospho-L-aspartate (R00480, EC 2.7.2.4). Catalysed by aspartate kinase: AKN87_04315.
2) 4-Phospho-L-aspartate <=> L-Aspartate 4-semialdehyde. L-Aspartate 4-semialdehyde + Orthophosphate + NADP+ <=> 4-Phospho-L-aspartate + NADPH + H+ (R02291, EC 1.2.1.11). Catalysed by aspartate-semialdehyde dehydrogenase: AKN87_02295.
3) L-Aspartate 4-semialdehyde <=> L-Homoserine. L-Homoserine + NAD+ <=> L-Aspartate 4-semialdehyde + NADH + H+ (R01773, EC 1.1.1.3). Catalysed by homoserine dehydrogenase: AKN87_04120. Alternatively: L-Homoserine + NADP+ <=> L-Aspartate 4-semialdehyde + NADPH + H+ (R01775, EC 1.1.1.3). Catalysed by homoserine dehydrogenase: AKN87_04120.
4) L-Homoserine <=> O-Phospho-L-homoserine. ATP + L-Homoserine <=> ADP + O-Phospho-L-homoserine (R01771, EC 2.7.1.39). Catalysed by phosphoserine / homoserine phosphotransferase: thrH (AKN87_03250).
5) O-Phospho-L-homoserine <=> L-Threonine. O-Phospho-L-homoserine + H2O <=> L-Threonine + Orthophosphate (R01466, EC 4.2.3.1). Catalysed by threonine synthase: AKN87_04115.

Leucine biosynthesis, 2-oxoisovalerate => 2-oxoisocaproate (module M00432, complete in this genome):
1) 3-Methyl-2-oxobutanoic acid + Acetyl-CoA <=> alpha-Isopropylmalate. alpha-Isopropylmalate + CoA <=> Acetyl-CoA + 3-Methyl-2-oxobutanoic acid + H2O (R01213, EC 2.3.3.13). Catalysed by 2-isopropylmalate synthase: AKN87_05485, AKN87_10615.
2) alpha-Isopropylmalate <=> (2R,3S)-3-Isopropylmalate. alpha-Isopropylmalate <=> 2-Isopropylmaleate + H2O (R03968, EC 4.2.1.33). Catalysed by 3-isopropylmalate/(R)-2-methylmalate dehydratase large subunit: AKN87_02280; 3-isopropylmalate/(R)-2-methylmalate dehydratase small subunit: AKN87_02285. Then: (2R,3S)-3-Isopropylmalate <=> 2-Isopropylmaleate + H2O (R04001, EC 4.2.1.33). Catalysed by 3-isopropylmalate/(R)-2-methylmalate dehydratase large subunit: AKN87_02280; 3-isopropylmalate/(R)-2-methylmalate dehydratase small subunit: AKN87_02285.
3) (2R,3S)-3-Isopropylmalate => 4-Methyl-2-oxopentanoate. (2R,3S)-3-Isopropylmalate + NAD+ <=> (2S)-2-Isopropyl-3-oxosuccinate + NADH + H+ (R04426, EC 1.1.1.85). Catalysed by 3-isopropylmalate dehydrogenase: AKN87_02290. Then: 4-Methyl-2-oxopentanoate + CO2 <=> (2S)-2-Isopropyl-3-oxosuccinate (R01652). Non-enzymatic.

Phenylalanine biosynthesis, chorismate => phenylpyruvate => phenylalanine (module M00024, complete in this genome):
1) Chorismate <=> Prephenate (R01715, EC 5.4.99.5). Catalysed by chorismate mutase / prephenate dehydratase: AKN87_03655.
2) Prephenate <=> Phenylpyruvate. Prephenate <=> Phenylpyruvate + H2O + CO2 (R01373, EC 4.2.1.51). Catalysed by chorismate mutase / prephenate dehydratase: AKN87_03655.
3) Phenylpyruvate <=> L-Phenylalanine. L-Phenylalanine + 2-Oxoglutarate <=> Phenylpyruvate + L-Glutamate (R00694, EC 2.6.1.57, 2.6.1.9). Catalysed by histidinol-phosphate aminotransferase: AKN87_03295, AKN87_03650; aromatic-amino-acid transaminase: AKN87_03970.

Tyrosine biosynthesis, chorismate => arogenate => tyrosine (module M00040, complete in this genome):
1) Chorismate <=> Prephenate. Reaction R01715 (AKN87_03655), as in step 1 of module M00024.
2) Prephenate <=> L-Arogenate. Oxaloacetate + L-Arogenate <=> L-Aspartate + Prephenate (R01731, EC 2.6.1.57). Catalysed by aromatic-amino-acid transaminase: AKN87_03970.
3) L-Arogenate <=> L-Tyrosine. L-Arogenate + NAD+ <=> L-Tyrosine + CO2 + NADH + H+ (R00732, EC 1.3.1.43). Catalysed by cyclohexadieny/prephenate dehydrogenase / 3-phosphoshikimate 1-carboxyvinyltransferase: AKN87_03645.

Valine/isoleucine biosynthesis, pyruvate => valine / 2-oxobutanoate => isoleucine (module M00019, partly present):
1) Pyruvate <=> (S)-2-Acetolactate. (S)-2-Acetolactate + CO2 <=> 2 Pyruvate (R00226, EC 2.2.1.6). Catalysed by acetolactate synthase I/II/III large subunit: AKN87_11950; acetolactate synthase I/III small subunit: ilvH (AKN87_11955).
2) (S)-2-Acetolactate <=> 3-Hydroxy-3-methyl-2-oxobutanoic acid (R05071, EC 1.1.1.86). Catalysed by ketol-acid reductoisomerase: AKN87_11960.
3) 3-Hydroxy-3-methyl-2-oxobutanoic acid <=> (R)-2,3-Dihydroxy-3-methylbutanoate. (R)-2,3-Dihydroxy-3-methylbutanoate + NADP+ <=> 3-Hydroxy-3-methyl-2-oxobutanoic acid + NADPH + H+ (R04440, EC 1.1.1.86). Catalysed by ketol-acid reductoisomerase: AKN87_11960.
* Alternative to steps 2-3: (S)-2-Acetolactate => (R)-2,3-Dihydroxy-3-methylbutanoate. (R)-2,3-Dihydroxy-3-methylbutanoate + NADP+ <=> (S)-2-Acetolactate + NADPH + H+ (R04439, EC 1.1.1.86). Catalysed by ketol-acid reductoisomerase: AKN87_11960.
4) (R)-2,3-Dihydroxy-3-methylbutanoate <=> 3-Methyl-2-oxobutanoic acid. (R)-2,3-Dihydroxy-3-methylbutanoate <=> 3-Methyl-2-oxobutanoic acid + H2O (R04441, EC 4.2.1.9). Catalysed by dihydroxy-acid dehydratase: AKN87_08585.
5) 3-Methyl-2-oxobutanoic acid <=> L-Valine. Reaction R01214. No gene is listed for this step.
6) New starting compound: 2-Oxobutanoate <=> (S)-2-Aceto-2-hydroxybutanoate. Pyruvate + 2-Oxobutanoate <=> (S)-2-Aceto-2-hydroxybutanoate + CO2 (R08648, EC 2.2.1.6). Catalysed by acetolactate synthase I/II/III large subunit: AKN87_11950; acetolactate synthase I/III small subunit: ilvH.
7) (S)-2-Aceto-2-hydroxybutanoate <=> (R)-3-Hydroxy-3-methyl-2-oxopentanoate (R05069, EC 1.1.1.86). Catalysed by ketol-acid reductoisomerase: AKN87_11960.
8) (R)-3-Hydroxy-3-methyl-2-oxopentanoate <=> (R)-2,3-Dihydroxy-3-methylpentanoate. (R)-2,3-Dihydroxy-3-methylpentanoate + NADP+ <=> (R)-3-Hydroxy-3-methyl-2-oxopentanoate + NADPH + H+ (R05068, EC 1.1.1.86). Catalysed by ketol-acid reductoisomerase: AKN87_11960.
9) (R)-2,3-Dihydroxy-3-methylpentanoate <=> (S)-3-Methyl-2-oxopentanoic acid. (R)-2,3-Dihydroxy-3-methylpentanoate <=> (S)-3-Methyl-2-oxopentanoic acid + H2O (R05070, EC 4.2.1.9). Catalysed by dihydroxy-acid dehydratase: AKN87_08585.
10) (S)-3-Methyl-2-oxopentanoic acid <=> L-Isoleucine. Reaction R02199. No gene is listed for this step.

C5 isoprenoid biosynthesis, non-mevalonate pathway (module M00096, partly present):
1) D-Glyceraldehyde 3-phosphate + Pyruvate <=> 1-Deoxy-D-xylulose 5-phosphate. Pyruvate + D-Glyceraldehyde 3-phosphate <=> 1-Deoxy-D-xylulose 5-phosphate + CO2 (R05636, EC 2.2.1.7). Catalysed by 1-deoxy-D-xylulose-5-phosphate synthase: AKN87_03625.
2) 1-Deoxy-D-xylulose 5-phosphate <=> 2-C-Methyl-D-erythritol 4-phosphate. 2-C-Methyl-D-erythritol 4-phosphate + NADP+ <=> 1-Deoxy-D-xylulose 5-phosphate + NADPH + H+ (R05688, EC 1.1.1.267). Catalysed by 1-deoxy-D-xylulose-5-phosphate reductoisomerase: AKN87_04035.
3) 2-C-Methyl-D-erythritol 4-phosphate <=> 4-(Cytidine 5'-diphospho)-2-C-methyl-D-erythritol. 2-C-Methyl-D-erythritol 4-phosphate + CTP <=> 4-(Cytidine 5'-diphospho)-2-C-methyl-D-erythritol + Diphosphate (R05633, EC 2.7.7.60). Catalysed by 2-C-methyl-D-erythritol 4-phosphate cytidylyltransferase: AKN87_01310.
4) 4-(Cytidine 5'-diphospho)-2-C-methyl-D-erythritol <=> 2-Phospho-4-(cytidine 5'-diphospho)-2-C-methyl-D-erythritol. 4-(Cytidine 5'-diphospho)-2-C-methyl-D-erythritol + ATP <=> 2-Phospho-4-(cytidine 5'-diphospho)-2-C-methyl-D-erythritol + ADP (R05634, EC 2.7.1.148). Catalysed by 4-diphosphocytidyl-2-C-methyl-D-erythritol kinase: AKN87_04175.
5) 2-Phospho-4-(cytidine 5'-diphospho)-2-C-methyl-D-erythritol <=> 2-C-Methyl-D-erythritol 2,4-cyclodiphosphate. 2-Phospho-4-(cytidine 5'-diphospho)-2-C-methyl-D-erythritol <=> 2-C-Methyl-D-erythritol 2,4-cyclodiphosphate + CMP (R05637, EC 4.6.1.12). Catalysed by 2-C-methyl-D-erythritol 2,4-cyclodiphosphate synthase: ispF (AKN87_02925).
6) 2-C-Methyl-D-erythritol 2,4-cyclodiphosphate <=> 1-Hydroxy-2-methyl-2-butenyl 4-diphosphate. 2-C-Methyl-D-erythritol 2,4-cyclodiphosphate + 2 Reduced ferredoxin <=> 1-Hydroxy-2-methyl-2-butenyl 4-diphosphate + H2O + 2 Oxidized ferredoxin (R08689, EC 1.17.7.1). Catalysed by (E)-4-hydroxy-3-methylbut-2-enyl-diphosphate synthase: AKN87_11760. Alternatively: 1-Hydroxy-2-methyl-2-butenyl 4-diphosphate + H2O + Oxidized flavodoxin <=> 2-C-Methyl-D-erythritol 2,4-cyclodiphosphate + Reduced flavodoxin (R10859, EC 1.17.7.3). Catalysed by (E)-4-hydroxy-3-methylbut-2-enyl-diphosphate synthase: AKN87_11760.
7) 1-Hydroxy-2-methyl-2-butenyl 4-diphosphate <=> Isopentenyl diphosphate. 1-Hydroxy-2-methyl-2-butenyl 4-diphosphate + 2 Reduced ferredoxin + 2 H+ <=> Isopentenyl diphosphate + 2 Oxidized ferredoxin + H2O (R05884, EC 1.17.7.4). Catalysed by 4-hydroxy-3-methylbut-2-en-1-yl diphosphate reductase: ispH (AKN87_10840).
8) Isopentenyl diphosphate <=> Dimethylallyl diphosphate. Reaction R01123. No gene is listed for this step.

Lysine biosynthesis, DAP aminotransferase pathway, aspartate => lysine (module M00527, partly present):
1) L-Aspartate <=> 4-Phospho-L-aspartate. Reaction R00480 (AKN87_04315), as in step 1 of module M00018.
2) 4-Phospho-L-aspartate <=> L-Aspartate 4-semialdehyde. Reaction R02291 (AKN87_02295), as in step 2 of module M00018.
3) L-Aspartate 4-semialdehyde <=> (2S,4S)-4-Hydroxy-2,3,4,5-tetrahydrodipicolinate. L-Aspartate 4-semialdehyde + Pyruvate <=> (2S,4S)-4-Hydroxy-2,3,4,5-tetrahydrodipicolinate + H2O (R10147, EC 4.3.3.7). Catalysed by 4-hydroxy-tetrahydrodipicolinate synthase: AKN87_04455.
4) (2S,4S)-4-Hydroxy-2,3,4,5-tetrahydrodipicolinate <=> 2,3,4,5-Tetrahydrodipicolinate. 2,3,4,5-Tetrahydrodipicolinate + NAD+ + H2O <=> (2S,4S)-4-Hydroxy-2,3,4,5-tetrahydrodipicolinate + NADH + H+ (R04198, EC 1.17.1.8). Catalysed by 4-hydroxy-tetrahydrodipicolinate reductase: AKN87_11550. Alternatively: 2,3,4,5-Tetrahydrodipicolinate + NADP+ + H2O <=> (2S,4S)-4-Hydroxy-2,3,4,5-tetrahydrodipicolinate + NADPH + H+ (R04199, EC 1.17.1.8). Catalysed by 4-hydroxy-tetrahydrodipicolinate reductase: AKN87_11550.
5) 2,3,4,5-Tetrahydrodipicolinate <=> LL-2,6-Diaminoheptanedioate. Reaction R07613. No gene is listed for this step.
6) LL-2,6-Diaminoheptanedioate <=> meso-2,6-Diaminoheptanedioate. Reaction R02735. No gene is listed for this step.
7) meso-2,6-Diaminoheptanedioate <=> L-Lysine. meso-2,6-Diaminoheptanedioate <=> L-Lysine + CO2 (R00451, EC 4.1.1.20). Catalysed by diaminopimelate decarboxylase: AKN87_05810.

Glyoxylate cycle (module M00012, partly present):
1) Acetyl-CoA + Oxaloacetate <=> Citrate. Citrate + CoA <=> Acetyl-CoA + H2O + Oxaloacetate (R00351, EC 2.3.3.1, 2.3.3.5). Catalysed by citrate synthase: gltA (AKN87_04755); 2-methylcitrate synthase: AKN87_10530.
2) Citrate <=> cis-Aconitate. Citrate <=> cis-Aconitate + H2O (R01325, EC 4.2.1.3). Catalysed by aconitate hydratase 2 / 2-methylisocitrate dehydratase: AKN87_02445.
3) cis-Aconitate <=> Isocitrate. Isocitrate <=> cis-Aconitate + H2O (R01900, EC 4.2.1.3). Catalysed by aconitate hydratase 2 / 2-methylisocitrate dehydratase: AKN87_02445.
4) Isocitrate <=> Glyoxylate. Isocitrate <=> Succinate + Glyoxylate (R00479, EC 4.1.3.1). Catalysed by isocitrate/methylisocitrate lyase: AKN87_05270.
5) Acetyl-CoA + Glyoxylate <=> (S)-Malate. (S)-Malate + CoA <=> Acetyl-CoA + H2O + Glyoxylate (R00472, EC 2.3.3.9). Catalysed by malate synthase: AKN87_10230.
6) (S)-Malate <=> Oxaloacetate. Reaction R00342. No gene is listed for this step.

Ornithine-ammonia cycle (module M00978, partly present):
1) Ammonia <=> L-Glutamine. ATP + L-Glutamate + Ammonia <=> ADP + Orthophosphate + L-Glutamine (R00253, EC 6.3.1.2). Catalysed by glutamine synthetase: glnA (AKN87_06890).
2) L-Glutamine <=> Carbamoyl phosphate. 2 ATP + L-Glutamine + HCO3- + H2O <=> 2 ADP + Orthophosphate + L-Glutamate + Carbamoyl phosphate (R00575, EC 6.3.5.5). Catalysed by carbamoyl-phosphate synthase large subunit: carB (AKN87_11565); carbamoyl-phosphate synthase small subunit: AKN87_11555.
3) Carbamoyl phosphate <=> L-Citrulline. Carbamoyl phosphate + L-Ornithine <=> Orthophosphate + L-Citrulline (R01398, EC 2.1.3.3). Catalysed by ornithine carbamoyltransferase: AKN87_03850.
4) L-Citrulline <=> N-(L-Arginino)succinate. ATP + L-Citrulline + L-Aspartate <=> AMP + Diphosphate + N-(L-Arginino)succinate (R01954, EC 6.3.4.5). Catalysed by argininosuccinate synthase: AKN87_02225.
5) N-(L-Arginino)succinate <=> L-Arginine. N-(L-Arginino)succinate <=> Fumarate + L-Arginine (R01086, EC 4.3.2.1). Catalysed by argininosuccinate lyase: AKN87_00840.
6) L-Arginine <=> CO2 + Ammonia. Reaction R13308. No gene is listed for this step.

Pantothenate biosynthesis, valine/L-aspartate => pantothenate (module M00119, partly present):
1) L-Valine <=> 3-Methyl-2-oxobutanoic acid. Reaction R01214. No gene is listed for this step.
2) 3-Methyl-2-oxobutanoic acid <=> 2-Dehydropantoate. 5,10-Methylenetetrahydrofolate + 3-Methyl-2-oxobutanoic acid + H2O <=> Tetrahydrofolate + 2-Dehydropantoate (R01226, EC 2.1.2.11). Catalysed by 3-methyl-2-oxobutanoate hydroxymethyltransferase: panB (AKN87_05850).
3) 2-Dehydropantoate <=> (R)-Pantoate. (R)-Pantoate + NADP+ <=> 2-Dehydropantoate + NADPH + H+ (R02472, EC 1.1.1.169). Catalysed by 2-dehydropantoate 2-reductase: AKN87_00405, AKN87_02360.
4) New starting compound: L-Aspartate <=> beta-Alanine. L-Aspartate <=> beta-Alanine + CO2 (R00489, EC 4.1.1.11). Catalysed by aspartate 1-decarboxylase: AKN87_05860.
5) (R)-Pantoate + beta-Alanine <=> Pantothenate. ATP + (R)-Pantoate + beta-Alanine <=> AMP + Diphosphate + Pantothenate (R02473, EC 6.3.2.1). Catalysed by pantoate--beta-alanine ligase: AKN87_05855.

C10-C20 isoprenoid biosynthesis, bacteria (module M00364, partly present):
1) Dimethylallyl diphosphate + Isopentenyl diphosphate <=> Geranyl diphosphate. Dimethylallyl diphosphate + Isopentenyl diphosphate <=> Diphosphate + Geranyl diphosphate (R01658, EC 2.5.1.1). Catalysed by geranylgeranyl diphosphate synthase, type II: AKN87_06555.
2) Geranyl diphosphate + Isopentenyl diphosphate <=> trans,trans-Farnesyl diphosphate. Geranyl diphosphate + Isopentenyl diphosphate <=> Diphosphate + trans,trans-Farnesyl diphosphate (R02003, EC 2.5.1.10). Catalysed by geranylgeranyl diphosphate synthase, type II: AKN87_06555.
3) trans,trans-Farnesyl diphosphate + Isopentenyl diphosphate <=> Geranylgeranyl diphosphate. trans,trans-Farnesyl diphosphate + Isopentenyl diphosphate <=> Diphosphate + Geranylgeranyl diphosphate (R02061, EC 2.5.1.29). Catalysed by geranylgeranyl diphosphate synthase, type II: AKN87_06555.

Further reactions:
* 3-Oxo-OPC8-CoA <=> OPC6-CoA. OPC6-CoA + Acetyl-CoA <=> CoA + 3-Oxo-OPC8-CoA (R07891, EC 2.3.1.16). Catalysed by acetyl-CoA acyltransferase: fadA (AKN87_05090).
* 3-Oxo-OPC6-CoA <=> OPC4-CoA. OPC4-CoA + Acetyl-CoA <=> CoA + 3-Oxo-OPC6-CoA (R07895, EC 2.3.1.16). Catalysed by acetyl-CoA acyltransferase: fadA.
* 3-Oxo-OPC4-CoA <=> (+)-7-Isojasmonic acid CoA. (+)-7-Isojasmonic acid CoA + Acetyl-CoA <=> CoA + 3-Oxo-OPC4-CoA (R07899, EC 2.3.1.16). Catalysed by acetyl-CoA acyltransferase: fadA.
* Acetyl-CoA <=> Acetoacetyl-CoA. 2 Acetyl-CoA <=> CoA + Acetoacetyl-CoA (R00238, EC 2.3.1.16, 2.3.1.9). Catalysed by acetyl-CoA C-acetyltransferase: AKN87_05525, AKN87_05870, AKN87_10570; acetyl-CoA acyltransferase: fadA.
* trans-Anhydromevalonate 5-phosphate <=> Isopentenyl phosphate. trans-Anhydromevalonate 5-phosphate <=> Isopentenyl phosphate + CO2 (R12895, EC 4.1.1.126). Catalysed by flavin prenyltransferase: AKN87_06530.
* 2-Phosphoglycolate <=> Glycolate. 2-Phosphoglycolate + H2O <=> Glycolate + Orthophosphate (R01334, EC 3.1.3.18). Catalysed by phosphoglycolate phosphatase: AKN87_06500, AKN87_11830.
* Hydrogen peroxide <=> Oxygen. 2 Hydrogen peroxide <=> Oxygen + 2 H2O (R00009, EC 1.11.1.6). Catalysed by catalase: AKN87_05215, AKN87_07555.
* Glyoxylate + L-Glutamate <=> 2-Oxoglutarate + Glycine. Glycine + 2-Oxoglutarate <=> Glyoxylate + L-Glutamate (R00372, EC 2.6.1.-). Catalysed by 2-aminoadipate transaminase: AKN87_06615.
* Glycine <=> L-Serine. 5,10-Methylenetetrahydrofolate + Glycine + H2O <=> Tetrahydrofolate + L-Serine (R00945, EC 2.1.2.1). Catalysed by glycine hydroxymethyltransferase: glyA (AKN87_09285), glyA (AKN87_09750).
* Glycine <=> Ammonia. Glycine + Tetrahydrofolate + NAD+ <=> 5,10-Methylenetetrahydrofolate + Ammonia + CO2 + NADH + H+ (R01221, EC 1.4.1.27). Catalysed by dihydrolipoyl dehydrogenase: AKN87_02570, AKN87_04720; glycine cleavage system T protein (aminomethyltransferase): AKN87_08610; glycine cleavage system H protein: AKN87_08615.
* Demethylmenaquinol <=> Menaquinol. Demethylmenaquinol + S-Adenosyl-L-methionine <=> Menaquinol + S-Adenosyl-L-homocysteine (R09736, EC 2.1.1.163). Catalysed by demethylmenaquinone methyltransferase / 2-methoxy-6-polyprenyl-1,4-benzoquinol methylase: ubiE.
* D-Mannose 6-phosphate <=> D-Mannose 1-phosphate (R01818, EC 5.4.2.8). Catalysed by phosphomannomutase / phosphoglucomutase: AKN87_07630.
* Anthraniloyl-CoA <=> 2-Methylquinolin-4-ol. Anthraniloyl-CoA + 2 Malonyl-CoA <=> 2-Methylquinolin-4-ol + 3 CO2 + 3 CoA (R12049, EC 2.3.1.-). Catalysed by acyl carrier protein: AKN87_00700.
